Riboflavin metabolism in an organism or community that the file does not name
Subsystem of allOutput (diCenzo-GC/S_meliloti_pSymA_swapping), a genome-scale metabolic model of an organism or community that the file does not name. It holds 9 reactions and 7 genes.
The model file names no subsystems; reactions are grouped by the subsystem or pathway that their identifiers have in BiGG, VMH, KEGG or MetaCyc, so a group may be only a fragment of its pathway.

1. pyrimidine phosphatase, EC 3.1.3.-, 3.1.3.104
   H2O + 5-Amino-6--5-phosphoribitylaminouracil -> H+ + Phosphate + 4--1-D-Ribitylamino-5-aminouracil  (cytosol)
   Genes: unknown gene

2. 6,7-Dimethyl-8-(1-D-ribityl)lumazine:6,7-dimethyl-8-(1-D-ribityl), EC 2.5.1.78
   4--1-D-Ribitylamino-5-aminouracil + 3-4-dihydroxy-2-butanone4-phosphate <-> 2 H2O + H+ + Phosphate + 6-7-Dimethyl-8--1-D-ribityllumazine  (cytosol)
   Genes: Annotation_Ak83.CDS.13010 or Annotation_Ak83.CDS.11828

3. 6,7-Dimethyl-8-(1-D-ribityl)lumazine:6,7-dimethyl-8-(1-D-ribityl), EC 2.5.1.9
   2 6-7-Dimethyl-8--1-D-ribityllumazine -> Riboflavin + 4--1-D-Ribitylamino-5-aminouracil  (cytosol)
   Genes: Annotation_Ak83.CDS.11824

4. ATP:riboflavin 5'-phosphotransferase, EC 2.7.1.26
   Riboflavin + ATP <-> ADP + FMN  (cytosol)
   Genes: Annotation_Ak83.CDS.11322 and Annotation_Ak83.CDS.11322

5. ATP:FMN adenylyltransferase, EC 2.7.7.2
   ATP + FMN -> FAD + PPi  (cytosol)
   Genes: Annotation_Ak83.CDS.11322 and Annotation_Ak83.CDS.11322

6. GTP 7,8-8,9-dihydrolase (pyrophosphate-forming), EC 3.5.4.25
   3 H2O + GTP -> PPi + H+ + Formate + 2,5-Diamino-6-(5'-phosphoribosylamino)-4-pyrimidineone  (cytosol)
   Genes: Annotation_Ak83.CDS.11426

7. 2,5-Diamino-6-hydroxy-4-(5-phosphoribosylamino)-pyrimidine, EC 3.5.4.26
   H2O + H+ + 2,5-Diamino-6-(5'-phosphoribosylamino)-4-pyrimidineone -> NH3 + 5-Amino-6--5-phosphoribosylaminouracil  (cytosol)
   Genes: (Annotation_Ak83.CDS.11823 and Annotation_Ak83.CDS.11823) or Annotation_Ak83.CDS.13447

8. 5-amino-6-(5-phosphoribitylamino)uracil:NADP+ 1'-oxidoreductase, EC 1.1.1.193
   NADP + 5-Amino-6--5-phosphoribitylaminouracil <-> NADPH + H+ + 5-Amino-6--5-phosphoribosylaminouracil  (cytosol)
   Genes: Annotation_Ak83.CDS.11823

9. 3,4-Dihydroxy-2-butanone 4-phosphate synthase, EC 4.1.99.12
   D-Ribulose5-phosphate -> H+ + Formate + 3-4-dihydroxy-2-butanone4-phosphate  (cytosol)
   Genes: Annotation_Ak83.CDS.11426 and Annotation_Ak83.CDS.11426